Glycolysis / Gluconeogenesis in an organism or community that the file does not name
Subsystem of Model Exported from COBRA Toolbox (emilpaulitz/PCM), a genome-scale metabolic model of an organism or community that the file does not name. It holds 25 reactions and 14 genes.

reaction | equation | compartment | EC | gene rule | PMID
PyrK_h_EXP_1: Pyr kinase | Adenosine 5-diphosphate + Phosphoenolpyruvate + H+, proton → Adenosine 5-triphosphate + Pyruvate | chloroplast | 2.7.1.40 | ATTul_0_1G39020 and ATTul_0_3G32060 | -
R00199: ATP:pyruvate,water phosphotransferase | H2O, water + Adenosine 5-triphosphate + Pyruvate → Adenosine 5-monophosphate + Orthophosphate + Phosphoenolpyruvate + 2 H+, proton | chloroplast | - | - | -
PyrK_h_EXP_2: Pyr kinase | Adenosine 5-diphosphate + Phosphoenolpyruvate + H+, proton → Adenosine 5-triphosphate + Pyruvate | chloroplast | 2.7.1.40 | ATTul_0_3G32060 and ATTul_0_5G51470 | -
R00756_EXP_1: ATP:D-fructose-6-phosphate 1-phosphotransferase | Adenosine 5-triphosphate + H+, proton + D-Fructose 6-phosphate → Adenosine 5-diphosphate + Fructose 1,6-bisphosphate | chloroplast | 2.7.1.11 | ATTul_0_2G22310 | -
R00756_EXP_2: ATP:D-fructose-6-phosphate 1-phosphotransferase | Adenosine 5-triphosphate + H+, proton + D-Fructose 6-phosphate → Adenosine 5-diphosphate + Fructose 1,6-bisphosphate | chloroplast | 2.7.1.11 | ATTul_0_5G59900 | -
R00006: pyruvate:pyruvate acetaldehydetransferase (decarboxylating); | 2 Pyruvate + H+, proton → 2-Acetolactate + CO2, carbon dioxide | chloroplast | 2.2.1.6 | ATTul_0_3G43760 | -
R00703_REV: (S)-lactate:NAD+ oxidoreductase (reversible) | NADH + Pyruvate + 2 H+, proton → (S)-Lactate + NAD+ | chloroplast | - | - | -
R00703: (S)-lactate:NAD+ oxidoreductase | (S)-Lactate + NAD+ → NADH + Pyruvate + 2 H+, proton | chloroplast | - | - | -
R00959: alpha-D-Glucose 1-phosphate 1,6-phosphomutase | 2 H+, proton + Glucose 1-phosphate → alpha-D-Glucose 6-phosphate | chloroplast | 5.4.2.2 | ATTul_0_5G50380 | -
R00959_REV: alpha-D-Glucose 1-phosphate 1,6-phosphomutase (reversible) | alpha-D-Glucose 6-phosphate → 2 H+, proton + Glucose 1-phosphate | chloroplast | 5.4.2.2 | ATTul_0_5G50380 | -
R00658_REV: 2-phospho-D-glycerate hydro-lyase (phosphoenolpyruvate-forming) (reversible) | H2O, water + Phosphoenolpyruvate → 2-Phosphoglycerate | chloroplast | 4.2.1.11 | ATTul_0_1G66540 | -
R00658: 2-phospho-D-glycerate hydro-lyase (phosphoenolpyruvate-forming) | 2-Phosphoglycerate → H2O, water + Phosphoenolpyruvate | chloroplast | 4.2.1.11 | ATTul_0_1G66540 | -
R01518_EXP_1: D-phosphoglycerate 2,3-phosphomutase | 2-Phosphoglycerate → 3-Phosphoglycerate | chloroplast | 5.4.2.11 | ATTul_0_1G30610 | -
R01518_REV_EXP_1: D-phosphoglycerate 2,3-phosphomutase (reversible) | 3-Phosphoglycerate → 2-Phosphoglycerate | chloroplast | 5.4.2.11 | ATTul_0_1G30610 | -
R01518_EXP_2: D-phosphoglycerate 2,3-phosphomutase | 2-Phosphoglycerate → 3-Phosphoglycerate | chloroplast | 5.4.2.11 | ATTul_0_1G70340 | -
R01518_REV_EXP_2: D-phosphoglycerate 2,3-phosphomutase (reversible) | 3-Phosphoglycerate → 2-Phosphoglycerate | chloroplast | 5.4.2.11 | ATTul_0_1G70340 | -
R00755: rxn00544 | ThPP, Thiamine pyrophosphate + Acetaldehyde → 2-(alpha-Hydroxyethyl)thiamine diphosphate | chloroplast | - | - | -
R03270_EXP_1: 2-(alpha-Hydroxyethyl)thiamine diphosphate:lipoamide | 2-(alpha-Hydroxyethyl)thiamine diphosphate + Enzyme N6-(lipoyl)lysine → ThPP, Thiamine pyrophosphate + (R)-N6-(S8-acetyldihydrolipoyl)-L-lysine residue | chloroplast | 1.2.4.1 | ATTul_0_1G10090 | -
R03270_REV_EXP_1: (reversible) | ThPP, Thiamine pyrophosphate + (R)-N6-(S8-acetyldihydrolipoyl)-L-lysine residue → 2-(alpha-Hydroxyethyl)thiamine diphosphate + Enzyme N6-(lipoyl)lysine | chloroplast | 1.2.4.1 | ATTul_0_1G10090 | -
R03270_EXP_2: 2-(alpha-Hydroxyethyl)thiamine diphosphate:lipoamide | 2-(alpha-Hydroxyethyl)thiamine diphosphate + Enzyme N6-(lipoyl)lysine → ThPP, Thiamine pyrophosphate + (R)-N6-(S8-acetyldihydrolipoyl)-L-lysine residue | chloroplast | 1.2.4.1 | ATTul_0_1G36970 | -
R03270_REV_EXP_2: (reversible) | ThPP, Thiamine pyrophosphate + (R)-N6-(S8-acetyldihydrolipoyl)-L-lysine residue → 2-(alpha-Hydroxyethyl)thiamine diphosphate + Enzyme N6-(lipoyl)lysine | chloroplast | 1.2.4.1 | ATTul_0_1G36970 | -
R03270_EXP_3: 2-(alpha-Hydroxyethyl)thiamine diphosphate:lipoamide | 2-(alpha-Hydroxyethyl)thiamine diphosphate + Enzyme N6-(lipoyl)lysine → ThPP, Thiamine pyrophosphate + (R)-N6-(S8-acetyldihydrolipoyl)-L-lysine residue | chloroplast | 1.2.4.1 | ATTul_0_2G33590 | -
R03270_REV_EXP_3: (reversible) | ThPP, Thiamine pyrophosphate + (R)-N6-(S8-acetyldihydrolipoyl)-L-lysine residue → 2-(alpha-Hydroxyethyl)thiamine diphosphate + Enzyme N6-(lipoyl)lysine | chloroplast | 1.2.4.1 | ATTul_0_2G33590 | -
R01015: D-glyceraldehyde-3-phosphate aldose-ketose-isomerase | Glyceraldehyde 3-phosphate → glycerone phosphate | chloroplast | 5.3.1.1 | ATTul_0_2G21180 | -
R01015_REV: D-glyceraldehyde-3-phosphate aldose-ketose-isomerase (reversible) | glycerone phosphate → Glyceraldehyde 3-phosphate | chloroplast | 5.3.1.1 | ATTul_0_2G21180 | -